One subsystem of 638_or_mb1_mdr_rdr_dp_mb2_lib_bz_fix (JorgeAEP/JorgeEspejel_MasterThesis), a genome-scale metabolic model of an organism or community that the file does not name: 4 reactions and 4 genes.
The model file names no subsystems; reactions are grouped by the subsystem or pathway that their identifiers have in BiGG, VMH, KEGG or MetaCyc, so a group may be only a fragment of its pathway.

- Choline + Nicotinamide adenine dinucleotide phosphate → Betaine aldehyde + H+ + Nicotinamide adenine dinucleotide phosphate - reduced in the cytosol. CHOLD3, no gene assigned.
- Betaine aldehyde + H2O + Nicotinamide adenine dinucleotide → Glycine betaine + 2 H+ + Nicotinamide adenine dinucleotide - reduced in the cytosol. Betaine-aldehyde dehydrogenase (EC 1.2.1.8), encoded by PIEJJB_03508. Rhea 15305, 15306; KEGG R02565; MetaNetX MNXR96237.
- Glycine + H+ + Lipoylprotein → S Aminomethyldihydrolipoylprotein + CO2 in the cytosol. Glycine-cleavage complex (EC 1.4.4.2), encoded by PIEJJB_02366 or PIEJJB_02367. KEGG R03425; MetaNetX MNXR100067.
- 2-Oxobutanoate + Coenzyme A + Nicotinamide adenine dinucleotide → CO2 + Nicotinamide adenine dinucleotide - reduced + Propanoyl-CoA in the cytosol. 2-Oxobutanoate dehydrogenase, cytosolic, encoded by PIEJJB_01995. Rhea 33223, 33224; MetaNetX MNXR102133.

Subsystem: Glycine, serine and threonine metabolism